Cardiolipin Biosynthesis CL(14:0/16:0/20:5(5Z,8Z,11Z,14Z,17Z)/18:2(9Z,12Z)) (PW201596)

Organism: Homo sapiens
Category: Metabolic

Reactions among these elements:
1. Dihydroxyacetone phosphate + NADH => Glycerol 3-phosphate + NAD; catalyst: Glycerol-3-phosphate dehydrogenase [NAD(+)], cytoplasmic (GPD1)
2. CDP-DG(14:0/16:0) + Glycerol 3-phosphate => PGP(14:0/16:0) + Cytidine monophosphate; catalyst: CDP-diacylglycerol--glycerol-3-phosphate 3-phosphatidyltransferase, mitochondrial
3. Tetradecanoyl-CoA  + Glycerol 3-phosphate => Coenzyme A + LysoPA(14:0/0:0); catalyst: Glycerol-3-phosphate acyltransferase (GPAM), glycerol-3-phosphate acyltransferase

Proteins:
Glycerol-3-phosphate dehydrogenase [NAD(+)], cytoplasmic (GPD1, P21695); 1-Acyl-sn-glycerol-3-phosphate acyltransferase epsilon (AGPAT5, Q9NUQ2); Phosphatidate cytidylyltransferase 2 (CDS2, O95674); CDP-diacylglycerol--glycerol-3-phosphate 3-phosphatidyltransferase, mitochondrial (PGS1, Q32NB8); Phosphatidylglycerophosphatase and protein-tyrosine phosphatase 1 (PTPMT1, Q8WUK0); Cardiolipin synthase (CRLS1, Q9UJA2); Glycerol-3-phosphate acyltransferase

Genes in the diagram:
GPAM

Metabolites:
CDP-DG(14:0/16:0); Coenzyme A; Cytidine monophosphate; Cytidine triphosphate; Dihydroxyacetone phosphate; Glycerol 3-phosphate; Hydrogen Ion; LysoPA(14:0/0:0); NAD; NADH; PA(14:0/16:0); PG(16:0/16:0); PGP(14:0/16:0); Phosphate; Pyrophosphate; Tetradecanoyl-CoA ; Water

Summary:
Cardiolipin (CL) is an important component of the inner mitochondrial membrane where it constitutes about 20% of the total lipid composition. It is essential for the optimal function of numerous enzymes that are involved in mitochondrial energy metabolism (Wikipedia). Cardiolipin biosynthesis occurs mainly in the mitochondria, but there also exists an alternative synthesis route for CDP-diacylglycerol that takes place in the endoplasmic reticulum. This second route may supplement this pathway. All membrane-localized enzymes are coloured dark green in the image. First, dihydroxyacetone phosphate (or glycerone phosphate) from glycolysis is used by the cytosolic enzyme glycerol-3-phosphate dehydrogenase [NAD(+)] to synthesize sn-glycerol 3-phosphate. Second, the mitochondrial outer membrane enzyme glycerol-3-phosphate acyltransferase esterifies an acyl-group to the sn-1 position of sn-glycerol 3-phosphate to form 1-acyl-sn-glycerol 3-phosphate (lysophosphatidic acid or LPA). Third, the enzyme 1-acyl-sn-glycerol-3-phosphate acyltransferase converts LPA into phosphatidic acid (PA or 1,2-diacyl-sn-glycerol 3-phosphate) by esterifying an acyl-group to the sn-2 position of the glycerol backbone. PA is then transferred to the inner mitochondrial membrane to continue cardiolipin synthesis. Fourth, magnesium-dependent phosphatidate cytidylyltransferase catalyzes the conversion of PA into CDP-diacylglycerol. Fifth, CDP-diacylglycerol--glycerol-3-phosphate 3-phosphatidyltransferase synthesizes phosphatidylglycerophosphate (PGP). Sixth, phosphatidylglycerophosphatase and protein-tyrosine phosphatase dephosphorylates PGP to form phosphatidylglycerol (PG). Last, cardiolipin synthase catalyzes the synthesis of cardiolipin by transferring a phosphatidyl group from a second CDP-diacylglycerol to PG. It requires a divalent metal cation cofactor.

References:
PMID 16678169, PMID 21173190, PMID 22409430, PMID 18238778, PMID 16460752